One subsystem of 2702.100 (emmamglass/Gardnerella_Pangenome), a genome-scale metabolic model of Gardnerella vaginalis: 43 reactions.
The model file names no subsystems; reactions are grouped by the subsystem or pathway that their identifiers have in BiGG, VMH, KEGG or MetaCyc, so a group may be only a fragment of its pathway.

1. manganese transport in via proton symport, EC 2.A.55.-.-
   Mn2+ [extracellular] + H+ [extracellular] ⇌ Mn2+ [cytosol] + H+ [cytosol]

2. sodium proton antiporter (H:NA is 1.5)
   2 Na+ [extracellular] + 3 H+ [extracellular] ⇌ 2 Na+ [cytosol] + 3 H+ [cytosol]

3. Intracellular_FADH2_transport
   FADH2 [extracellular] ⇌ FADH2 [cytosol]

4. magnesium (Mg+2) transport in/out via proton antiport (periplasm)
   Mg [extracellular] + 2 H+ [extracellular] ⇌ 2 H+ [cytosol] + Mg [cytosol]

5. 3-Methyl-2-oxopentanoate transport, diffusion, mitochondrial
   3MOP [extracellular] ⇌ 3MOP [cytosol]

6. calcium transport in/out via proton antiporter, EC 2.A.19.-.-
   Ca2+ [extracellular] + H+ [extracellular] ⇌ Ca2+ [cytosol] + H+ [cytosol]

7. Light_rxn_2
   3 Phosphate [extracellular] + 3 ADP [cytosol] + 14 H+ [extracellular] ⇌ 3 H2O [cytosol] + 3 ATP [cytosol] + 11 H+ [cytosol]

8. Cotransport of L-histidine and H+
   2 L-Histidine [extracellular] + 2 H+ [extracellular] ⇌ 2 H+ [cytosol] + 2 L-Histidine [cytosol]

9. ADP:ATP exchange
   Phosphate [extracellular] ⇌ ATP [cytosol] + ADP [cytosol] + Phosphate [cytosol]

10. Ferric Iron Updtake (Oxidizing), Plasma Membrane
   O2 [extracellular] + 4 Fe2+ [extracellular] + 4 H+ [extracellular] ⇌ 4 fe3 [cytosol] + 2 H2O [cytosol]

11. Chloride/Proton Antiport
   2 Cl- [extracellular] + H+ [extracellular] ⇌ H+ [cytosol] + 2 Cl- [cytosol]

12. Squalene-2,3-epoxide endoplamic reticular transport
   Squalene 2,3-oxide [extracellular] ⇌ Squalene 2,3-oxide [cytosol]

13. Mitochondrial thiamine pyrophosphate carrier 1
   TPP [extracellular] ⇌ TPP [cytosol]

14. Transport of dethiobiotin, mitochondrial
   Dethiobiotin [extracellular] ⇌ Dethiobiotin [cytosol]

15. electrogenic potassium:proton antiport
   K+ [extracellular] + 2 H+ [extracellular] ⇌ K+ [cytosol] + 2 H+ [cytosol]

16. Tetrathionate Reductase
   Tetrathionate [extracellular] + methymenaquinol 7 [extracellular] ⇌ methylmenaquinone 7 [cytosol] + 2 H2S2O3 [cytosol]

17. Co(III) Reductase: S. oneidensis
   methymenaquinol 7 [extracellular] + 2 Co3+ [extracellular] ⇌ 2 H+ [cytosol] + 2 Co2+ [cytosol] + methylmenaquinone 7 [cytosol]

18. cobalt (Co+2) transport via diffusion (extracellular to periplasm)
   Co2+ [extracellular] ⇌ Co2+ [cytosol]

19. Nitrite Reductase, EC 1.7.2.2
   Nitrite [extracellular] + H+ [extracellular] + 3 methymenaquinol 7 [extracellular] ⇌ 2 H2O [cytosol] + NH3 [cytosol] + 3 methylmenaquinone 7 [cytosol]

20. rxn11318
   4MOP [extracellular] ⇌ 4MOP [cytosol]

21. phosphatidylserine vacuolar transport, yeast-specific
   ps_BS [extracellular] ⇌ ps_BS [cytosol]

22. Trans-Rxnavi-26568.Ce
   O2 [extracellular] ⇌ O2 [cytosol]

23. Nadh Transport, Glyoxysome
   H+ [extracellular] ⇌ NADH [cytosol] + H+ [cytosol]

24. Na+/Proline-L Symporter
   L-Proline [extracellular] + Na+ [extracellular] ⇌ L-Proline [cytosol] + Na+ [cytosol]

25. Trans-Rxnbwi-115362.Ce.Maizeexp.Asn_Asn
   L-Asparagine [extracellular] ⇌ L-Asparagine [cytosol]

26. Nitrogen exchange, diffusion
   N2 [extracellular] ⇌ N2 [cytosol]

27. Cotransport of L-glycine and H+
   2 Glycine [extracellular] + 2 H+ [extracellular] ⇌ 2 Glycine [cytosol] + 2 H+ [cytosol]

28. L-Valine Transport In Via Sodium Symport
   L-Valine [extracellular] + Na+ [extracellular] ⇌ L-Valine [cytosol] + Na+ [cytosol]

29. glucose transport via diffusion (extracellular to periplasm)
   D-Glucose [extracellular] ⇌ D-Glucose [cytosol]

30. tryptophan uptake
   L-Tryptophan [extracellular] ⇌ L-Tryptophan [cytosol]

31. L-tyrosine transport via diffusion (extracellular to periplasm)
   L-Tyrosine [extracellular] ⇌ L-Tyrosine [cytosol]

32. Cotransport of L-serine and H+
   2 L-Serine [extracellular] + 2 H+ [extracellular] ⇌ 2 L-Serine [cytosol] + 2 H+ [cytosol]

33. aspartate-glutamate peroxisomal shuttle
   L-Glutamate [extracellular] + L-Aspartate [extracellular] ⇌ L-Glutamate [cytosol] + L-Aspartate [cytosol]

34. sodium independent glutamine/arginine exchange
   L-Arginine [extracellular] + L-Glutamine [extracellular] ⇌ L-Arginine [cytosol] + L-Glutamine [cytosol]

35. L-Isoleucine Transport In Via Sodium Symport
   L-Isoleucine [extracellular] + Na+ [extracellular] ⇌ L-Isoleucine [cytosol] + Na+ [cytosol]

36. nitrite transport via diffusion (extracellular to periplasm)
   Nitrite [extracellular] ⇌ Nitrite [cytosol]

37. Cotransport of L-methionine and H+
   2 L-Methionine [extracellular] + 2 H+ [extracellular] ⇌ 2 L-Methionine [cytosol] + 2 H+ [cytosol]

38. Cotransport of L-phenylalanine and H+
   2 L-Phenylalanine [extracellular] + 2 H+ [extracellular] ⇌ 2 L-Phenylalanine [cytosol] + 2 H+ [cytosol]

39. Cotransport of L-leucine and H+
   2 H+ [extracellular] + 2 L-Leucine [extracellular] ⇌ 2 H+ [cytosol] + 2 L-Leucine [cytosol]

40. Cotransport of L-alanine and H+
   2 L-Alanine [extracellular] + 2 H+ [extracellular] ⇌ 2 L-Alanine [cytosol] + 2 H+ [cytosol]

41. Cotransport of L-cysteine and H+
   2 H+ [extracellular] + 2 L-Cysteine [extracellular] ⇌ 2 H+ [cytosol] + 2 L-Cysteine [cytosol]

42. L-Lysine Transport Out Via Proton Antiport Reversible
   L-Lysine [extracellular] + H+ [extracellular] ⇌ L-Lysine [cytosol] + H+ [cytosol]

43. L-threonine  via sodium symport (periplasm)
   L-Threonine [extracellular] + Na+ [extracellular] ⇌ L-Threonine [cytosol] + Na+ [cytosol]

Subsystem: Transport